AGORA2 Lactobacillus plantarum IPLA88: Glycerophospholipid metabolism (part 1 of 2)
Organism: Lactobacillus plantarum IPLA88
177 reactions and 68 genes.
Reactions are grouped by the subsystem they have in other AGORA2 strains.

reaction | equation | compartment | EC | gene rule | PMID
1,3-propanediol dehydrogenase, reversible | 3-Hydroxypropanal + H+ + NADH <=> Propane-1,3-diol + NAD+ | cytoplasm | 1.1.1.202 | L103_RS12840 or WP_016511762.1 or WP_016511762.1 or L103_RS12840 | -
14-methyl-hexa-decanoyl-ACP[acyl-carrier-protein] transferase | 14-methyl-hexa-decanoyl-ACP + CoA <=> acyl carrier protein + fa12coa,Anteiso-C17:0 CoA Anteisoheptadecanoyl-CoA | cytoplasm | 2.3.1.180 | L103_RS10915 | -
2-methylbutanoyl-CoA[acyl-carrier-protein] transferase | 2-methylbutanoyl-CoA(4-) + acyl carrier protein <=> 2-methylbutanoyl-ACP,2-methylbutyryl-ACP + CoA | cytoplasm | 2.3.1.180 | L103_RS10915 | -
12-methyl-tetra-decanoyl-ACP[acyl-carrier-protein] transferase | 12-methyl-tetra-decanoyl-ACP + CoA <=> acyl carrier protein + fa4coa,Anteiso-C15:0 CoA Anteisopentadecanoyl-CoA | cytoplasm | 2.3.1.180 | L103_RS10915 | -
2-methylpropionyl-CoA[acyl-carrier-protein] transferase | acyl carrier protein + isobutyryl-CoA(4-) <=> 2-methylpropionyl-ACP,isobutyryl-ACP + CoA | cytoplasm | 2.3.1.180 | L103_RS10915 | -
14-methyl-pentadecanoyl-ACP[acyl-carrier-protein] transferase | 14-methyl-pentadecanoyl-ACP + CoA <=> acyl carrier protein + fa6coa,Iso-C16:0 CoA Isohexadecanoyl-CoA | cytoplasm | 2.3.1.180 | L103_RS10915 | -
15-methyl-hexa-decanoyl-ACP[acyl-carrier-protein] transferase | 15-methyl-hexa-decanoyl-ACP + CoA <=> acyl carrier protein + fa11coa, Iso-C17:0 CoA Isoheptadecanoyl-CoA | cytoplasm | 2.3.1.180 | L103_RS10915 | -
13-methyl-tetra-decanoyl-ACP[acyl-carrier-protein] transferase | 13-methyl-tetra-decanoyl-ACP + CoA <=> acyl carrier protein + fa3coa,Iso-C15:0 CoA Isopentadecanoyl-CoA | cytoplasm | 2.3.1.180 | L103_RS10915 | -
12-methyl-tridecanoyl-ACP[acyl-carrier-protein] transferase | 12-methyl-tridecanoyl-ACP + CoA <=> acyl carrier protein + fa1coa,Iso-C14:0 CoA Isotetradecanoyl-CoA | cytoplasm | 2.3.1.180 | L103_RS10915 | -
3-methylbutanoyl-CoA[acyl-carrier-protein] transferase | acyl carrier protein + Isovaleryl-CoA <=> 3-methylbutanoyl-ACP,isovaleryl-ACP + CoA | cytoplasm | 2.3.1.180 | L103_RS10915 | -
Malonyl CoAacyl carrier protein S malonyltransferase | acyl carrier protein + Malonyl-CoA => CoA + Malonyl-[acyl-carrier protein] | cytoplasm | - | L103_RS10915 | -
hexadecanoyl-ACP[acyl-carrier-protein] transferase | CoA + Palmitoyl-ACP (n-C16:0ACP) <=> acyl carrier protein + Palmitoyl-CoA (n-C16:0CoA) | cytoplasm | 2.3.1.180 | L103_RS10915 | -
stearyl-ACP[acyl-carrier-protein] transferase | CoA + Octadecanoyl-ACP (n-C18:0ACP) <=> acyl carrier protein + Stearoyl-CoA (n-C18:0CoA) | cytoplasm | 2.3.1.180 | L103_RS10915 | -
tetradecanoyl-ACP[acyl-carrier-protein] transferase | CoA + Myristoyl-ACP (n-C14:0ACP) <=> acyl carrier protein + Tetradecanoyl-CoA (n-C14:0CoA) | cytoplasm | 2.3.1.180 | L103_RS10915 | -
myristoyl-1-acylglycerol-3-phosphate O-acyltransferase | 1-tetradecanoyl-sn-glycerol 3-phosphate + Tetradecanoyl-CoA (n-C14:0CoA) => CoA + 1,2-ditetradecanoyl-sn-glycerol 3-phosphate | cytoplasm | 2.3.1.51 | C7M33_RS14935 [WP_003645630.1] or L103_RS04995 | -
CDP-diacylglycerol synthetase (n-C14:0) | CTP + H+ + 1,2-ditetradecanoyl-sn-glycerol 3-phosphate => CDP-1,2-ditetradecanoylglycerol + Diphosphate | cytoplasm | 2.7.7.41 | C7M33_RS14885 [WP_003640734.1] or L103_RS04945 | -
Phosphatidylglycerol synthase (n-C14:0) | CDP-1,2-ditetradecanoylglycerol + Glycerol 3-phosphate => CMP + H+ + Phosphatidylglycerophosphate (ditetradecanoyl, n-C14:0) | cytoplasm | 2.7.8.5 | L103_RS14730 or pgsA [WP_003641502.1] | -
phosphatidylglycerol phosphate phosphatase (n-C14:0) | H2O + Phosphatidylglycerophosphate (ditetradecanoyl, n-C14:0) => Phosphatidylglycerol (ditetradecanoyl, n-C14:0) + phosphate | cytoplasm | 3.1.3.27 | WP_003645558.1 | -
myristoyl-cardiolipin synthase | 2 Phosphatidylglycerol (ditetradecanoyl, n-C14:0) <=> cardiolipin (tetratetradecanoyl, n-C14:0) + Glycerol | cytoplasm | 2.7.8.- | L103_RS13455 | -
palmitoyl-cardiolipin synthase | 2 Phosphatidylglycerol (dihexadecanoyl, n-C16:0) <=> cardiolipin (tetrahexadecanoyl, n-C16:0) + Glycerol | cytoplasm | 2.7.8.- | L103_RS13455 | -
stearoyl-cardiolipin synthase | 2 Phosphatidylglycerol (dioctadecanoyl, n-C18:0) <=> cardiolipin (tetraoctadecanoyl, n-C18:0) + Glycerol | cytoplasm | 2.7.8.- | L103_RS13455 | -
anteisopentadecanoyl-cardiolipin synthase | 2 Phosphatidylglycerol (12-methyl-tetradecanoyl, anteiso-C15) <=> cardiolipin (12-methyl-tetradecanoyl, anteiso-C15) + Glycerol | cytoplasm | 2.7.8.- | L103_RS13455 | -
anteisoheptadecanoyl-cardiolipin synthase | 2 Phosphatidylglycerol (14-methyl-hexadecanoyl, anteiso-C17) <=> cardiolipin (14-methyl-hexadecanoyl, anteiso-C17) + Glycerol | cytoplasm | 2.7.8.- | L103_RS13455 | -
isotetradecanoyl-cardiolipin synthase | 2 Phosphatidylglycerol (12-methyltridecanoyl, iso-C14) <=> cardiolipin (12-methyl-tridecanoyl, iso-C14) + Glycerol | cytoplasm | 2.7.8.- | L103_RS13455 | -
isopentadecanoyl-cardiolipin synthase | 2 Phosphatidylglycerol (13-methyltetradecanoyl, iso-C15) <=> cardiolipin (13-methyl-tetradecanoyl, iso-C15) + Glycerol | cytoplasm | 2.7.8.- | L103_RS13455 | -
isohexadecanoyl-cardiolipin synthase | 2 Phosphatidylglycerol (14-methylpentadecanoyl, iso-C16) <=> cardiolipin (14-methyl-pentadecanoyl, iso-C16) + Glycerol | cytoplasm | 2.7.8.- | L103_RS13455 | -
isoheptadecanoyl-cardiolipin synthase | 2 Phosphatidylglycerol (15-methyl-hexadecanoyl, iso-C17) <=> cardiolipin (15-methyl-hexadecanoyl, iso-C17) + Glycerol | cytoplasm | 2.7.8.- | L103_RS13455 | -
cardiolipin synthase | 2 Phosphatidylglycerol <=> cardiolipin + Glycerol | cytoplasm | - | WP_003646392.1 or WP_015379711.1 | -
Glycerol Kinase | ATP + Glycerol => ADP + Glycerol 3-phosphate + H+ | cytoplasm | 2.7.1.30 | glpK [WP_003643773.1] or L103_RS15175 or WP_003645802.1 or L103_RS10315 | -
glycerol-3-phosphate acyltransferase (C12:0) | Dodecanoyl-ACP (n-C12:0ACP) + Glycerol 3-phosphate => 1-acyl-sn-glycerol 3-phosphate(2-) + acyl carrier protein | cytoplasm | 2.3.1.15 | WP_024272607.1 or (L103_RS10760 and L103_RS05700) | -
1-tetradecanoyl-sn-glycerol 3-phosphate O-acyltransferase (n-C12:0) | 1-acyl-sn-glycerol 3-phosphate(2-) + Dodecanoyl-ACP (n-C12:0ACP) => acyl carrier protein + 1,2-didodecanoyl-sn-glycerol 3-phosphate | cytoplasm | 2.3.1.51 | L103_RS04995 or C7M33_RS14935 [WP_003645630.1] | -
CDP-diacylglycerol synthetase (n-C12:0) | CTP + H+ + 1,2-didodecanoyl-sn-glycerol 3-phosphate => CDP-1,2-didodecanoylglycerol + Diphosphate | cytoplasm | 2.7.7.41 | C7M33_RS14885 [WP_003640734.1] or L103_RS04945 | -
Phosphatidylglycerol synthase (n-C12:0) | CDP-1,2-didodecanoylglycerol + Glycerol 3-phosphate => CMP + H+ + Phosphatidylglycerophosphate (didodecanoyl, n-C12:0) | cytoplasm | 2.7.8.5 | pgsA [WP_003641502.1] or L103_RS14730 | -
phosphatidylglycerol phosphate phosphatase (n-C14:0) | H2O + Phosphatidylglycerophosphate (didodecanoyl, n-C12:0) => Phosphatidylglycerol (didodecanoyl, n-C12:0) + phosphate | cytoplasm | 3.1.3.27 | WP_003645558.1 | -
Lysophospholipase L1 (2-acylglycerophosphotidate, n-C12:0) | 1-acyl-sn-glycerol 3-phosphate(2-) + H2O => laurate + Glycerol 3-phosphate + H+ | cytoplasm | 3.1.1.5 | L103_RS10165 | -
glycerol-3-phosphate acyltransferase (C14:0) | Glycerol 3-phosphate + Myristoyl-ACP (n-C14:0ACP) => 1-tetradecanoyl-sn-glycerol 3-phosphate + acyl carrier protein | cytoplasm | 2.3.1.15 | WP_024272607.1 or (L103_RS10760 and L103_RS05700) | -
1-tetradecanoyl-sn-glycerol 3-phosphate O-acyltransferase (n-C14:0) | 1-tetradecanoyl-sn-glycerol 3-phosphate + Myristoyl-ACP (n-C14:0ACP) => acyl carrier protein + 1,2-ditetradecanoyl-sn-glycerol 3-phosphate | cytoplasm | 2.3.1.51 | C7M33_RS14935 [WP_003645630.1] or L103_RS04995 | -
Lysophospholipase L1 (2-acylglycerophosphotidate, n-C14:0) | 1-tetradecanoyl-sn-glycerol 3-phosphate + H2O => Glycerol 3-phosphate + H+ + tetradecanoate (n-C14:0) | cytoplasm | 3.1.1.5 | L103_RS10165 | -
glycerol-3-phosphate acyltransferase (C14:1) | Glycerol 3-phosphate + cis-tetradec-7-enoyl-[acyl-carrier protein] (n-C14:1) => 1-tetradec-7-enoyl-sn-glycerol 3-phosphate + acyl carrier protein | cytoplasm | 2.3.1.15 | WP_024272607.1 or (L103_RS05700 and L103_RS10760) | -
1-tetradec-7-enoyl-sn-glycerol 3-phosphate O-acyltransferase (n-C14:1) | 1-tetradec-7-enoyl-sn-glycerol 3-phosphate + cis-tetradec-7-enoyl-[acyl-carrier protein] (n-C14:1) => acyl carrier protein + 1,2-ditetradec-7-enoyl-sn-glycerol 3-phosphate | cytoplasm | 2.3.1.51 | L103_RS04995 or C7M33_RS14935 [WP_003645630.1] | -
CDP-diacylglycerol synthetase (n-C14:1) | CTP + H+ + 1,2-ditetradec-7-enoyl-sn-glycerol 3-phosphate => CDP-1,2-ditetradec-7-enoylglycerol + Diphosphate | cytoplasm | 2.7.7.41 | L103_RS04945 or C7M33_RS14885 [WP_003640734.1] | -
Phosphatidylglycerol synthase (n-C14:1) | CDP-1,2-ditetradec-7-enoylglycerol + Glycerol 3-phosphate => CMP + H+ + Phosphatidylglycerophosphate (ditetradec-7-enoyl, n-C14:1) | cytoplasm | 2.7.8.5 | pgsA [WP_003641502.1] or L103_RS14730 | -
phosphatidylglycerol phosphate phosphatase (n-C14:1) | H2O + Phosphatidylglycerophosphate (ditetradec-7-enoyl, n-C14:1) => Phosphatidylglycerol (ditetradec-7-enoyl, n-C14:1) + phosphate | cytoplasm | 3.1.3.27 | WP_003645558.1 | -
Lysophospholipase L1 (2-acylglycerophosphotidate, n-C14:1) | 1-tetradec-7-enoyl-sn-glycerol 3-phosphate + H2O => Glycerol 3-phosphate + H+ + tetradecenoate (n-C14:1) | cytoplasm | 3.1.1.5 | L103_RS10165 | -
glycerol-3-phosphate acyltransferase (C16:0) | Glycerol 3-phosphate + Palmitoyl-ACP (n-C16:0ACP) => 1-hexadecanoyl-sn-glycerol 3-phosphate + acyl carrier protein | cytoplasm | 2.3.1.15 | WP_024272607.1 or (L103_RS10760 and L103_RS05700) | -
palmitoyl-1-acylglycerol-3-phosphate O-acyltransferase | 1-hexadecanoyl-sn-glycerol 3-phosphate + Palmitoyl-CoA (n-C16:0CoA) => CoA + 1,2-dihexadecanoyl-sn-glycerol 3-phosphate | cytoplasm | 2.3.1.51 | L103_RS04995 or C7M33_RS14935 [WP_003645630.1] | -
CDP-diacylglycerol synthetase (n-C16:0) | CTP + H+ + 1,2-dihexadecanoyl-sn-glycerol 3-phosphate => CDP-1,2-dihexadecanoylglycerol + Diphosphate | cytoplasm | 2.7.7.41 | C7M33_RS14885 [WP_003640734.1] or L103_RS04945 | -
Phosphatidylglycerol synthase (n-C16:0) | CDP-1,2-dihexadecanoylglycerol + Glycerol 3-phosphate => CMP + H+ + Phosphatidylglycerophosphate (dihexadecanoyl, n-C16:0) | cytoplasm | 2.7.8.5 | pgsA [WP_003641502.1] or L103_RS14730 | -
phosphatidylglycerol phosphate phosphatase (n-C16:0) | H2O + Phosphatidylglycerophosphate (dihexadecanoyl, n-C16:0) => Phosphatidylglycerol (dihexadecanoyl, n-C16:0) + phosphate | cytoplasm | 3.1.3.27 | WP_003645558.1 | -
1-hexadecanoyl-sn-glycerol 3-phosphate O-acyltransferase (n-C16:0) | 1-hexadecanoyl-sn-glycerol 3-phosphate + Palmitoyl-ACP (n-C16:0ACP) => acyl carrier protein + 1,2-dihexadecanoyl-sn-glycerol 3-phosphate | cytoplasm | 2.3.1.51 | C7M33_RS14935 [WP_003645630.1] or L103_RS04995 | -
Lysophospholipase L1 (2-acylglycerophosphotidate, n-C16:0) | 1-hexadecanoyl-sn-glycerol 3-phosphate + H2O => Glycerol 3-phosphate + H+ + Hexadecanoate (n-C16:0) | cytoplasm | 3.1.1.5 | L103_RS10165 | -
glycerol-3-phosphate acyltransferase (C16:1) | Glycerol 3-phosphate + cis-hexadec-9-enoyl-[acyl-carrier protein] (n-C16:1) => 1-hexadec-9-enoyl-sn-glycerol 3-phosphate + acyl carrier protein | cytoplasm | 2.3.1.15 | WP_024272607.1 or (L103_RS05700 and L103_RS10760) | -
1-hexadec-7-enoyl-sn-glycerol 3-phosphate O-acyltransferase (n-C16:1) | 1-hexadec-9-enoyl-sn-glycerol 3-phosphate + cis-hexadec-9-enoyl-[acyl-carrier protein] (n-C16:1) => acyl carrier protein + 1,2-dihexadec-9-enoyl-sn-glycerol 3-phosphate | cytoplasm | 2.3.1.51 | C7M33_RS14935 [WP_003645630.1] or L103_RS04995 | -
CDP-diacylglycerol synthetase (n-C16:1) | CTP + H+ + 1,2-dihexadec-9-enoyl-sn-glycerol 3-phosphate => CDP-1,2-dihexadec-9-enoylglycerol + Diphosphate | cytoplasm | 2.7.7.41 | L103_RS04945 or C7M33_RS14885 [WP_003640734.1] | -
Phosphatidylglycerol synthase (n-C16:1) | CDP-1,2-dihexadec-9-enoylglycerol + Glycerol 3-phosphate => CMP + H+ + Phosphatidylglycerophosphate (dihexadec-9-enoyl, n-C16:1) | cytoplasm | 2.7.8.5 | pgsA [WP_003641502.1] or L103_RS14730 | -
phosphatidylglycerol phosphate phosphatase (n-C16:1) | H2O + Phosphatidylglycerophosphate (dihexadec-9-enoyl, n-C16:1) => Phosphatidylglycerol (dihexadec-9-enoyl, n-C16:1) + phosphate | cytoplasm | 3.1.3.27 | WP_003645558.1 | -
Lysophospholipase L1 (2-acylglycerophosphotidate, n-C16:1) | 1-hexadec-9-enoyl-sn-glycerol 3-phosphate + H2O => Glycerol 3-phosphate + H+ + Hexadecenoate (n-C16:1) | cytoplasm | 3.1.1.5 | L103_RS10165 | -
glycerol-3-phosphate acyltransferase (C18:0) | Glycerol 3-phosphate + Octadecanoyl-ACP (n-C18:0ACP) => 1-octadecanoyl-sn-glycerol 3-phosphate + acyl carrier protein | cytoplasm | 2.3.1.15 | WP_024272607.1 or (L103_RS05700 and L103_RS10760) | -
stearoyl-1-acylglycerol-3-phosphate O-acyltransferase | 1-octadecanoyl-sn-glycerol 3-phosphate + Stearoyl-CoA (n-C18:0CoA) => CoA + 1,2-dioctadecanoyl-sn-glycerol 3-phosphate | cytoplasm | 2.3.1.51 | L103_RS04995 or C7M33_RS14935 [WP_003645630.1] | -
CDP-diacylglycerol synthetase (n-C18:0) | CTP + H+ + 1,2-dioctadecanoyl-sn-glycerol 3-phosphate => CDP-1,2-dioctadecanoylglycerol + Diphosphate | cytoplasm | 2.7.7.41 | L103_RS04945 or C7M33_RS14885 [WP_003640734.1] | -
Phosphatidylglycerol synthase (n-C18:0) | CDP-1,2-dioctadecanoylglycerol + Glycerol 3-phosphate => CMP + H+ + Phosphatidylglycerophosphate (dioctadecanoyl, n-C18:0) | cytoplasm | 2.7.8.5 | pgsA [WP_003641502.1] or L103_RS14730 | -
phosphatidylglycerol phosphate phosphatase (n-C18:0) | H2O + Phosphatidylglycerophosphate (dioctadecanoyl, n-C18:0) => Phosphatidylglycerol (dioctadecanoyl, n-C18:0) + phosphate | cytoplasm | 3.1.3.27 | WP_003645558.1 | -
Phosphatidylserine syntase (n-C18:0) | CDP-1,2-dioctadecanoylglycerol + L-serine => CMP + H+ + phosphatidylserine (dioctadecanoyl, n-C18:0) | cytoplasm | 2.7.8.8 | - | -
Phosphatidylserine decarboxylase (n-C18:0) | H+ + phosphatidylserine (dioctadecanoyl, n-C18:0) => CO2 + phosphatidylethanolamine (dioctadecanoyl, n-C18:0) | cytoplasm | 4.1.1.65 | - | -
1-octadecanoyl-sn-glycerol 3-phosphate O-acyltransferase (n-C18:0) | 1-octadecanoyl-sn-glycerol 3-phosphate + Octadecanoyl-ACP (n-C18:0ACP) => acyl carrier protein + 1,2-dioctadecanoyl-sn-glycerol 3-phosphate | cytoplasm | 2.3.1.51 | L103_RS04995 or C7M33_RS14935 [WP_003645630.1] | -
Lysophospholipase L1 (2-acylglycerophosphotidate, n-C18:0) | 1-octadecanoyl-sn-glycerol 3-phosphate + H2O => Glycerol 3-phosphate + H+ + octadecanoate (n-C18:0) | cytoplasm | 3.1.1.5 | L103_RS10165 | -
glycerol-3-phosphate acyltransferase (C18:1) | Glycerol 3-phosphate + cis-octadec-11-enoyl-[acyl-carrier protein] (n-C18:1) => 1-octadec-11-enoyl-sn-glycerol 3-phosphate + acyl carrier protein | cytoplasm | 2.3.1.15 | WP_024272607.1 or (L103_RS10760 and L103_RS05700) | -
1-octadec-7-enoyl-sn-glycerol 3-phosphate O-acyltransferase (n-C18:1) | 1-octadec-11-enoyl-sn-glycerol 3-phosphate + cis-octadec-11-enoyl-[acyl-carrier protein] (n-C18:1) => acyl carrier protein + 1,2-dioctadec-11-enoyl-sn-glycerol 3-phosphate | cytoplasm | 2.3.1.51 | L103_RS04995 or C7M33_RS14935 [WP_003645630.1] | -
CDP-diacylglycerol synthetase (n-C18:1) | CTP + H+ + 1,2-dioctadec-11-enoyl-sn-glycerol 3-phosphate => CDP-1,2-dioctadec-11-enoylglycerol + Diphosphate | cytoplasm | 2.7.7.41 | C7M33_RS14885 [WP_003640734.1] or L103_RS04945 | -
Phosphatidylglycerol synthase (n-C18:1) | CDP-1,2-dioctadec-11-enoylglycerol + Glycerol 3-phosphate => CMP + H+ + Phosphatidylglycerophosphate (dioctadec-11-enoyl, n-C18:1) | cytoplasm | 2.7.8.5 | pgsA [WP_003641502.1] or L103_RS14730 | -
phosphatidylglycerol phosphate phosphatase (n-C18:1) | H2O + Phosphatidylglycerophosphate (dioctadec-11-enoyl, n-C18:1) => Phosphatidylglycerol (dioctadec-11-enoyl, n-C18:1) + phosphate | cytoplasm | 3.1.3.27 | WP_003645558.1 | -
Lysophospholipase L1 (2-acylglycerophosphotidate, n-C18:1) | 1-octadec-11-enoyl-sn-glycerol 3-phosphate + H2O => Glycerol 3-phosphate + H+ + octadecenoate (n-C18:1) | cytoplasm | 3.1.1.5 | L103_RS10165 | -
anteisopentadecanoyl-glycerol-3-phosphate O-acyltransferase | fa4coa,Anteiso-C15:0 CoA Anteisopentadecanoyl-CoA + Glycerol 3-phosphate + H+ => 1-anteisopentadecanoyl-sn-glycerol 3-phosphate (12-methyl-tetradecanoyl, anteiso-C15) + CoA | cytoplasm | 2.3.1.15 | WP_024272607.1 or (L103_RS05700 and L103_RS10760) | -
anteisopentadecanoyl-1-acylglycerol-3-phosphate O-acyltransferase | 1-anteisopentadecanoyl-sn-glycerol 3-phosphate (12-methyl-tetradecanoyl, anteiso-C15) + fa4coa,Anteiso-C15:0 CoA Anteisopentadecanoyl-CoA => CoA + H+ + 1,2-dianteisopentadecanoyl-sn-glycerol 3-phosphate (12-methyl-tetradecanoyl, anteiso-C15) | cytoplasm | 2.3.1.51 | L103_RS04995 or C7M33_RS14935 [WP_003645630.1] | -
anteisopentadecanoyl-phosphatidate cytidylyltransferase | CTP + H+ + 1,2-dianteisopentadecanoyl-sn-glycerol 3-phosphate (12-methyl-tetradecanoyl, anteiso-C15) => CDP-1,2-dianteisopentadecanoylglycerol (12-methyl-tetradecanoyl, anteiso-C15) + Diphosphate | cytoplasm | 2.7.7.41 | C7M33_RS14885 [WP_003640734.1] or L103_RS04945 | -
anteisopentadecanoyl-CDPdiacylglycerolsn-glycerol-3-phosphate 3-phosphatidyltransferase | CDP-1,2-dianteisopentadecanoylglycerol (12-methyl-tetradecanoyl, anteiso-C15) + Glycerol 3-phosphate => CMP + H+ + Phosphatidylglycerophosphate (12-methyl-tetradecanoyl, anteiso-C15) | cytoplasm | 2.7.8.5 | L103_RS14730 or pgsA [WP_003641502.1] | -
anteisopentadecanoyl-Phosphatidylglycerophosphate phosphohydrolase | H2O + Phosphatidylglycerophosphate (12-methyl-tetradecanoyl, anteiso-C15) => Phosphatidylglycerol (12-methyl-tetradecanoyl, anteiso-C15) + phosphate | cytoplasm | 3.1.3.27 | WP_003645558.1 | -
anteisoheptadecanoyl-glycerol-3-phosphate O-acyltransferase | fa12coa,Anteiso-C17:0 CoA Anteisoheptadecanoyl-CoA + Glycerol 3-phosphate => 1-anteisoheptadecanoyl-sn-glycerol 3-phosphate (14-methyl-hexadecanoyl, anteiso-C17) + CoA | cytoplasm | 2.3.1.15 | WP_024272607.1 or (L103_RS10760 and L103_RS05700) | -
anteisoheptadecanoyl-1-acylglycerol-3-phosphate O-acyltransferase | 1-anteisoheptadecanoyl-sn-glycerol 3-phosphate (14-methyl-hexadecanoyl, anteiso-C17) + fa12coa,Anteiso-C17:0 CoA Anteisoheptadecanoyl-CoA => CoA + 1,2-dianteisoheptadecanoyl-sn-glycerol 3-phosphate (14-methyl-hexadecanoyl, anteiso-C17) | cytoplasm | 2.3.1.51 | C7M33_RS14935 [WP_003645630.1] or L103_RS04995 | -
anteisoheptadecanoyl-phosphatidate cytidylyltransferase | CTP + H+ + 1,2-dianteisoheptadecanoyl-sn-glycerol 3-phosphate (14-methyl-hexadecanoyl, anteiso-C17) => CDP-1,2-dianteisoheptadecanoylglycerol (14-methyl-hexadecanoyl, anteiso-C17) + Diphosphate | cytoplasm | 2.7.7.41 | C7M33_RS14885 [WP_003640734.1] or L103_RS04945 | -
anteisoheptadecanoyl-CDPdiacylglycerolsn-glycerol-3-phosphate 3-phosphatidyltransferase | CDP-1,2-dianteisoheptadecanoylglycerol (14-methyl-hexadecanoyl, anteiso-C17) + Glycerol 3-phosphate => CMP + H+ + Phosphatidylglycerophosphate (14-methyl-hexadecanoyl, anteiso-C17) | cytoplasm | 2.7.8.5 | pgsA [WP_003641502.1] or L103_RS14730 | -
anteisoheptadecanoyl-Phosphatidylglycerophosphate phosphohydrolase | H2O + Phosphatidylglycerophosphate (14-methyl-hexadecanoyl, anteiso-C17) => Phosphatidylglycerol (14-methyl-hexadecanoyl, anteiso-C17) + phosphate | cytoplasm | 3.1.3.27 | WP_003645558.1 | -
anteisoheptadecanoyl-CDPdiacylglycerol-serine O-phosphatidyltransferase | CDP-1,2-dianteisoheptadecanoylglycerol (14-methyl-hexadecanoyl, anteiso-C17) + L-serine => CMP + H+ + Phosphatidylserine (14-methyl-hexadecanoyl, anteiso-C17) | cytoplasm | 2.7.8.8 | - | -
anteisoheptadecanoyl-phosphatidylserine decarboxylase | H+ + Phosphatidylserine (14-methyl-hexadecanoyl, anteiso-C17) => CO2 + Phosphatidylethanolamine (14-methyl-hexadecanoyl, anteiso-C17) | cytoplasm | 4.1.1.65 | - | -
isotetradecanoyl-glycerol-3-phosphate O-acyltransferase | Glycerol 3-phosphate + H+ + fa1coa,Iso-C14:0 CoA Isotetradecanoyl-CoA => 1-isotetradecanoyl-sn-glycerol 3-phosphate (12-methyl-tridecanoyl, iso-C14) + CoA | cytoplasm | 2.3.1.15 | WP_024272607.1 or (L103_RS10760 and L103_RS05700) | -
isotetradecanoyl-1-acylglycerol-3-phosphate O-acyltransferase | 1-isotetradecanoyl-sn-glycerol 3-phosphate (12-methyl-tridecanoyl, iso-C14) + fa1coa,Iso-C14:0 CoA Isotetradecanoyl-CoA => CoA + H+ + 1,2-diisotetradecanoyl-sn-glycerol 3-phosphate (12-methyl-tridecanoyl, iso-C14) | cytoplasm | 2.3.1.51 | L103_RS04995 or C7M33_RS14935 [WP_003645630.1] | -
isotetradecanoyl-phosphatidate cytidylyltransferase | CTP + H+ + 1,2-diisotetradecanoyl-sn-glycerol 3-phosphate (12-methyl-tridecanoyl, iso-C14) => CDP-1,2-diisotetradecanoylglycerol (12-methyl-tridecanoyl, iso-C14) + Diphosphate | cytoplasm | 2.7.7.41 | C7M33_RS14885 [WP_003640734.1] or L103_RS04945 | -
isotetradecanoyl-CDPdiacylglycerolsn-glycerol-3-phosphate 3-phosphatidyltransferase | CDP-1,2-diisotetradecanoylglycerol (12-methyl-tridecanoyl, iso-C14) + Glycerol 3-phosphate => CMP + H+ + Phosphatidylglycerophosphate (12-methyltridecanoyl, iso-C14) | cytoplasm | 2.7.8.5 | L103_RS14730 or pgsA [WP_003641502.1] | -
isotetradecanoyl-Phosphatidylglycerophosphate phosphohydrolase | H2O + Phosphatidylglycerophosphate (12-methyltridecanoyl, iso-C14) => Phosphatidylglycerol (12-methyltridecanoyl, iso-C14) + phosphate | cytoplasm | 3.1.3.27 | WP_003645558.1 | -